A KEGG organism pathway
Organism: Neomoorella thermoacetica DSM 521 (Prokaryotes > Bacteria > Clostridia > Neomoorella)
Projected from a reference pathway through KEGG orthologs, so not all of it need apply to this organism.

## Reaction sequence 1
(1) Glycine + Lipoylprotein <=> [Protein]-S8-aminomethyldihydrolipoyllysine + CO2 (R03425, EC 1.4.4.2). Catalysed by glycine cleavage system P protein (glycine dehydrogenase) subunit 1: gcvPA (MOTHE_c19820); glycine cleavage system P protein (glycine dehydrogenase) subunit 2: gcvPB (MOTHE_c19810).
(2) [Protein]-S8-aminomethyldihydrolipoyllysine + Tetrahydrofolate <=> Dihydrolipoylprotein + 5,10-Methylenetetrahydrofolate + Ammonia (R04125, EC 2.1.2.10). Catalysed by glycine cleavage system T protein (aminomethyltransferase): gcvT (MOTHE_c19840).
(3) Dihydrolipoylprotein <=> Lipoylprotein. Dihydrolipoylprotein + NAD+ <=> Lipoylprotein + NADH + H+ (R03815, EC 1.8.1.4). Catalysed by dihydrolipoyl dehydrogenase: lpd (MOTHE_c17770).
(4) From the substrate of step 2: Glycine + Tetrahydrofolate => Ammonia + 5,10-Methylenetetrahydrofolate. Glycine + Tetrahydrofolate + NAD+ <=> 5,10-Methylenetetrahydrofolate + Ammonia + CO2 + NADH + H+ (R01221, EC 1.4.1.27). Catalysed by glycine cleavage system P protein (glycine dehydrogenase) subunit 1: gcvPA; glycine cleavage system P protein (glycine dehydrogenase) subunit 2: gcvPB; dihydrolipoyl dehydrogenase: lpd; glycine cleavage system T protein (aminomethyltransferase): gcvT; glycine cleavage system H protein: gcvH1 (MOTHE_c03740), gcvH2 (MOTHE_c19830), gcvH3 (MOTHE_c22800).

## Reaction sequence 2 (genes listed for only part of it)
(1) Octanoyl-[acp] => [Lipoyl-carrier protein E2]-N6-octanoyl-L-lysine. Reaction R12427. No gene is listed for this step.
(2) [Lipoyl-carrier protein E2]-N6-octanoyl-L-lysine => Enzyme N6-(dihydrolipoyl)lysine. [Lipoyl-carrier protein E2]-N6-octanoyl-L-lysine + [Fe-S] cluster scaffold protein carrying a [4Fe-4S]2+ cluster + 2 S-Adenosyl-L-methionine + 2 Reduced [2Fe-2S] ferredoxin + 8 H+ <=> Enzyme N6-(dihydrolipoyl)lysine + [Fe-S] cluster scaffold protein + 2 Hydrogen sulfide + 4 Fe2+ + 2 L-Methionine + 2 5'-Deoxyadenosine + 2 Oxidized [2Fe-2S] ferredoxin (R12423, EC 2.8.1.8). Catalysed by lipoyl synthase: lipA (MOTHE_c17760).
(3) From the substrate of step 1: Octanoyl-[acp] => [Glycine cleavage system H]-N6-octanoyl-L-lysine. Octanoyl-[acp] + Glycine cleavage system H <=> [Glycine cleavage system H]-N6-octanoyl-L-lysine + Acyl-carrier protein (R12428, EC 2.3.1.181). Catalysed by lipoyl(octanoyl) transferase: lipM (MOTHE_c19780).
(4) [Glycine cleavage system H]-N6-octanoyl-L-lysine => Dihydrolipoylprotein. [Glycine cleavage system H]-N6-octanoyl-L-lysine + [Fe-S] cluster scaffold protein carrying a [4Fe-4S]2+ cluster + 2 S-Adenosyl-L-methionine + 2 Reduced [2Fe-2S] ferredoxin + 8 H+ <=> Dihydrolipoylprotein + [Fe-S] cluster scaffold protein + 2 Hydrogen sulfide + 4 Fe2+ + 2 L-Methionine + 2 5'-Deoxyadenosine + 2 Oxidized [2Fe-2S] ferredoxin (R12424, EC 2.8.1.8). Catalysed by lipoyl synthase: lipA.

## Further reactions
Enzyme N6-(dihydrolipoyl)lysine <=> Enzyme N6-(lipoyl)lysine. Enzyme N6-(dihydrolipoyl)lysine + NAD+ <=> Enzyme N6-(lipoyl)lysine + NADH + H+ (R07618, EC 1.8.1.4). Catalysed by dihydrolipoyl dehydrogenase: lpd.
[Glycine cleavage system H]-N6-octanoyl-L-lysine <=> Dihydrolipoylprotein (R12691). Catalysed by lipoyl synthase: bioB1 (MOTHE_c03820); lipoyl synthase: MOTHE_c03810.
(R)-Lipoate => Lipoyl-AMP. ATP + (R)-Lipoate <=> Diphosphate + Lipoyl-AMP (R07770, EC 6.3.1.20). Catalysed by lipoate---protein ligase: lplA (MOTHE_c03790).
Octanoic acid => [Lipoyl-carrier protein E2]-N6-octanoyl-L-lysine. ATP + Octanoic acid + Lipoyl-carrier protein E2 <=> [Lipoyl-carrier protein E2]-N6-octanoyl-L-lysine + AMP + Diphosphate (R12429, EC 6.3.1.20). Catalysed by lipoate---protein ligase: lplA.
(R)-Lipoate => Lipoylprotein. ATP + (R)-Lipoate + Glycine cleavage system H <=> Lipoylprotein + AMP + Diphosphate (R12433, EC 6.3.1.20). Catalysed by lipoate---protein ligase: lplA.
Dihydrolipoate => Dihydrolipoyl-AMP. ATP + Dihydrolipoate <=> Dihydrolipoyl-AMP + Diphosphate (R12434). Catalysed by lipoate---protein ligase: lplA.
(R)-Lipoate => Enzyme N6-(lipoyl)lysine. ATP + (R)-Lipoate + Lipoyl-carrier protein E2 <=> Enzyme N6-(lipoyl)lysine + AMP + Diphosphate (R12449, EC 6.3.1.20). Catalysed by lipoate---protein ligase: lplA.

Name of this pathway: Lipoic acid metabolism - Neomoorella thermoacetica DSM 521
KEGG pathway mtho00785
Class: Metabolism > Metabolism of cofactors and vitamins

## Modules complete in this genome
Glycine cleavage system (M00621)
Pyruvate oxidation, pyruvate => acetyl-CoA (M00307)
